AGORA2 Enterococcus faecium E1578: Cholesterol metabolism
Organism: Enterococcus faecium E1578
4 reactions and 4 genes.

1. Dimethylallyltranstransferase, EC 2.5.1.1
   Dimethylallyl diphosphate + Isopentenyl diphosphate -> Geranyl diphosphate + Diphosphate  (cytosol)
   Genes: OIC_RS14865 and unknown genes

2. Geranyltranstransferase, EC 2.5.1.10
   Geranyl diphosphate + Isopentenyl diphosphate -> Farnesyl diphosphate + Diphosphate  (cytosol)
   Genes: unknown genes and OIC_RS14865 and unknown gene

3. Farnesyltranstransferase, EC 2.5.1.29
   Farnesyl diphosphate + Isopentenyl diphosphate -> 2-trans,6-trans,10-trans-geranylgeranyl diphosphate(3-) + Diphosphate  (cytosol)
   Genes: OIC_RS16845 or OIC_RS16840

4. Farnesyltranstransferase (Trans, Trans, Cis-Geranylgeranyl Diphosphate-Generating), EC 2.5.1.-
   Farnesyl diphosphate + Isopentenyl diphosphate -> Diphosphate + trans,trans,cis-Geranylgeranyl diphosphate  (cytosol)
   Genes: OIC_RS10585

Genes: OIC_RS14865, OIC_RS16845, OIC_RS16840, OIC_RS10585